# Cardiolipin Biosynthesis CL(a-13:0/i-14:0/15:0/20:0) (PW522595)

Organism: Mus musculus
Category: Metabolic
Propagated by homology from PW396855

## Summary
Cardiolipin (CL) is an important component of the inner mitochondrial membrane where it constitutes about 20% of the total lipid composition. It is essential for the optimal function of numerous enzymes that are involved in mitochondrial energy metabolism (Wikipedia). Cardiolipin biosynthesis occurs mainly in the mitochondria, but there also exists an alternative synthesis route for CDP-diacylglycerol that takes place in the endoplasmic reticulum. This second route may supplement this pathway. All membrane-localized enzymes are coloured dark green in the image. First, dihydroxyacetone phosphate (or glycerone phosphate) from glycolysis is used by the cytosolic enzyme glycerol-3-phosphate dehydrogenase [NAD(+)] to synthesize sn-glycerol 3-phosphate. Second, the mitochondrial outer membrane enzyme glycerol-3-phosphate acyltransferase esterifies an acyl-group to the sn-1 position of sn-glycerol 3-phosphate to form 1-acyl-sn-glycerol 3-phosphate (lysophosphatidic acid or LPA). Third, the enzyme 1-acyl-sn-glycerol-3-phosphate acyltransferase converts LPA into phosphatidic acid (PA or 1,2-diacyl-sn-glycerol 3-phosphate) by esterifying an acyl-group to the sn-2 position of the glycerol backbone. PA is then transferred to the inner mitochondrial membrane to continue cardiolipin synthesis. Fourth, magnesium-dependent phosphatidate cytidylyltransferase catalyzes the conversion of PA into CDP-diacylglycerol. Fifth, CDP-diacylglycerol--glycerol-3-phosphate 3-phosphatidyltransferase synthesizes phosphatidylglycerophosphate (PGP). Sixth, phosphatidylglycerophosphatase and protein-tyrosine phosphatase dephosphorylates PGP to form phosphatidylglycerol (PG). Last, cardiolipin synthase catalyzes the synthesis of cardiolipin by transferring a phosphatidyl group from a second CDP-diacylglycerol to PG. It requires a divalent metal cation cofactor.

## Reactions among these elements
1. Dihydroxyacetone phosphate + NADH => Glycerol 3-phosphate + NAD; catalysed by Glycerol-3-phosphate dehydrogenase [NAD(+)], cytoplasmic (Gpd1)
2. Anteisotridecanoyl-CoA + Glycerol 3-phosphate => Coenzyme A + LysoPA(a-13:0/0:0); catalysed by Glycerol-3-phosphate acyltransferase
3. LysoPA(a-13:0/0:0) + Isotetradecanoyl-CoA => PA(a-13:0/i-14:0) + Coenzyme A; catalysed by 1-Acyl-sn-glycerol-3-phosphate acyltransferase epsilon
4. Cytidine triphosphate + PA(a-13:0/i-14:0) => Pyrophosphate + CDP-DG(a-13:0/i-14:0); catalysed by Phosphatidate cytidylyltransferase 2
5. CDP-DG(a-13:0/i-14:0) + Glycerol 3-phosphate => PGP(a-13:0/i-14:0) + Cytidine monophosphate; catalysed by CDP-diacylglycerol--glycerol-3-phosphate 3-phosphatidyltransferase, mitochondrial

## Proteins
Glycerol-3-phosphate dehydrogenase [NAD(+)], cytoplasmic (Gpd1, P13707); Glycerol-3-phosphate dehydrogenase [NAD(+)], cytoplasmic (Gpd1, Q5DTS5); 1-Acyl-sn-glycerol-3-phosphate acyltransferase epsilon (Agpat5, Q9D1E8); 1-acyl-sn-glycerol-3-phosphate acyltransferase epsilon (Agpat5, Q8CGN6); Phosphatidate cytidylyltransferase 2 (Cds2, Q99L43); Phosphatidate cytidylyltransferase 2 (Cds2, Q6NSU1); CDP-diacylglycerol--glycerol-3-phosphate 3-phosphatidyltransferase, mitochondrial (Pgs1, Q8BHF7); CDP-diacylglycerol--glycerol-3-phosphate 3-phosphatidyltransferase, mitochondrial (Pgs1, Q8R4R7); Phosphatidylglycerophosphatase and protein-tyrosine phosphatase 1 (Ptpmt1, Q66GT5); Phosphatidylglycerophosphatase and protein-tyrosine phosphatase 1 (Ptpmt1, Q9D622); Glycerol-3-phosphate acyltransferase; Cardiolipin synthase

## Genes in the diagram
Gpam, Crls1

## Metabolites
Anteisotridecanoyl-CoA; CDP-DG(15:0/20:0); CDP-DG(a-13:0/i-14:0); Coenzyme A; Cytidine monophosphate; Cytidine triphosphate; Dihydroxyacetone phosphate; Glycerol 3-phosphate; Hydrogen Ion; Isotetradecanoyl-CoA; LysoPA(a-13:0/0:0); NAD; NADH; PA(a-13:0/i-14:0); PG(16:0/16:0); PGP(a-13:0/i-14:0); Phosphate; Pyrophosphate; Water